Pathway: Degradation of aromatic compounds - Rhodococcus sp. B7740
KEGG pathway rhb01220
Organism: Rhodococcus sp. B7740 (Prokaryotes > Bacteria > Actinomycetota > Rhodococcus)
Genes are placed on KEGG's reference pathway by orthology. The organism may not use every step.
Class: Pathway map

Microorganisms are known to be capable of degrading diverse chemical substances including man-made chemicals in the environment that are mostly aromatic compounds. This diagram illustrates combination patterns of reaction modules for biodegradation of aromatic compounds, consisting of three main types of ring dihydroxylation modules, followed by meta- or ortho-cleavage modules, together with an optional preprocessing module for converting methyl group to carboxyl group on the aromatic ring.

## Reactions
  trans-Cinnamate => cis-3-(3-Carboxyethenyl)-3,5-cyclohexadiene-1,2-diol. trans-Cinnamate + Oxygen + NADH + H+ <=> cis-3-(3-Carboxyethenyl)-3,5-cyclohexadiene-1,2-diol + NAD+ (R06783, EC 1.14.12.19). Catalysed by 3-phenylpropionate/trans-cinnamate dioxygenase ferredoxin reductase component: NY08_167, NY08_2962, NY08_3113; 3-phenylpropionate/trans-cinnamate dioxygenase ferredoxin component: NY08_3777.
  trans-3-Hydroxycinnamate => trans-2,3-Dihydroxycinnamate. trans-3-Hydroxycinnamate + Oxygen + NADH + H+ <=> trans-2,3-Dihydroxycinnamate + H2O + NAD+ (R06787, EC 1.14.13.127). Catalysed by 3-(3-hydroxy-phenyl)propionate hydroxylase: NY08_3999, NY08_4323.
  p-Tolualdehyde => Toluate. p-Tolualdehyde + NADP+ + H2O <=> Toluate + NADPH + H+ (R05289, EC 1.2.1.28). Catalysed by benzaldehyde dehydrogenase (NAD): NY08_2256, NY08_4325.
  2-Methylbenzaldehyde => o-Toluate. 2-Methylbenzaldehyde + NADP+ + H2O <=> o-Toluate + NADPH + H+ (R05663, EC 1.2.1.28). Catalysed by benzaldehyde dehydrogenase (NAD): NY08_2256, NY08_4325.
  3-Methylbenzaldehyde => m-Methylbenzoate. 3-Methylbenzaldehyde + NADP+ + H2O <=> m-Methylbenzoate + NADPH + H+ (R05664, EC 1.2.1.28). Catalysed by benzaldehyde dehydrogenase (NAD): NY08_2256, NY08_4325.
  2-Oxo-2,3-dihydrofuran-5-acetate => 3-Oxoadipate. 2-Oxo-2,3-dihydrofuran-5-acetate + H2O <=> 3-Oxoadipate (R02991, EC 3.1.1.24). Catalysed by 3-oxoadipate enol-lactonase / 4-carboxymuconolactone decarboxylase: NY08_392.
  Benzaldehyde => Benzoate. Benzaldehyde + NAD+ + H2O <=> Benzoate + NADH + H+ (R01419, EC 1.2.1.28). Catalysed by benzaldehyde dehydrogenase (NAD): NY08_2256, NY08_4325.
  2-Hydroxycyclohexane-1-carbonyl-CoA => 2-Oxocyclohexane-1-carbonyl-CoA. 2-Hydroxycyclohexane-1-carbonyl-CoA + NAD+ <=> 2-Oxocyclohexane-1-carbonyl-CoA + NADH + H+ (R05582, EC 1.1.1.-). Catalysed by 2-hydroxycyclohexanecarboxyl-CoA dehydrogenase: NY08_2286.
  3,4-Dihydroxybenzoate => 3-Carboxy-cis,cis-muconate. 3,4-Dihydroxybenzoate + Oxygen <=> 3-Carboxy-cis,cis-muconate (R01631, EC 1.13.11.3). Catalysed by protocatechuate 3,4-dioxygenase, alpha subunit: NY08_394; protocatechuate 3,4-dioxygenase, beta subunit: NY08_395.
  3-Carboxy-cis,cis-muconate => 2-Carboxy-2,5-dihydro-5-oxofuran-2-acetate. 2-Carboxy-2,5-dihydro-5-oxofuran-2-acetate <=> 3-Carboxy-cis,cis-muconate (R03307, EC 5.5.1.2). Catalysed by 3-carboxy-cis,cis-muconate cycloisomerase: NY08_393.
  2-Carboxy-2,5-dihydro-5-oxofuran-2-acetate => 2-Oxo-2,3-dihydrofuran-5-acetate. 2-Carboxy-2,5-dihydro-5-oxofuran-2-acetate <=> 2-Oxo-2,3-dihydrofuran-5-acetate + CO2 (R03470, EC 4.1.1.44). Catalysed by 4-carboxymuconolactone decarboxylase: NY08_883; 3-oxoadipate enol-lactonase / 4-carboxymuconolactone decarboxylase: NY08_392.
  4-Hydroxybenzoate => 3,4-Dihydroxybenzoate. 4-Hydroxybenzoate + Oxygen + NADPH + H+ <=> 3,4-Dihydroxybenzoate + NADP+ + H2O (R01298, EC 1.14.13.2). Catalysed by p-hydroxybenzoate 3-monooxygenase: NY08_2255, NY08_4025.
  3-Hydroxybenzaldehyde => 3-Hydroxybenzoate. 3-Hydroxybenzaldehyde + NAD+ + H2O <=> 3-Hydroxybenzoate + NADH + H+ (R07667, EC 1.2.1.28). Catalysed by benzaldehyde dehydrogenase (NAD): NY08_2256, NY08_4325.
  epsilon-Caprolactone => 6-Hydroxyhexanoic acid. epsilon-Caprolactone + H2O <=> 6-Hydroxyhexanoic acid (R03751, EC 3.1.1.83). Catalysed by epsilon-lactone hydrolase: NY08_2914, NY08_5089.
  2,4-Dichlorophenol => 3,5-Dichlorocatechol. 2,4-Dichlorophenol + Oxygen + NADPH + H+ <=> 3,5-Dichlorocatechol + NADP+ + H2O (R03997, EC 1.14.13.20). Catalysed by 2,4-dichlorophenol 6-monooxygenase: NY08_3120.
  2-Chloromaleylacetate => 2-Maleylacetate. 2-Chloromaleylacetate + NADH <=> 2-Maleylacetate + NAD+ + Cl- (R05355, EC 1.3.1.32). Catalysed by maleylacetate reductase: NY08_16, NY08_5249.
  4-Chlorophenol => 4-Chlorocatechol. 4-Chlorophenol + Oxygen + NADPH + H+ <=> 4-Chlorocatechol + NADP+ + H2O (R05441, EC 1.14.13.20). Catalysed by 2,4-dichlorophenol 6-monooxygenase: NY08_3120.
  (4R,7R)-4-Isopropenyl-7-methyl-2-oxo-oxepanone => (3R)-6-Hydroxy-3-isopropenyl-heptanoate. (4R,7R)-4-Isopropenyl-7-methyl-2-oxo-oxepanone + H2O <=> (3R)-6-Hydroxy-3-isopropenyl-heptanoate (R06390, EC 3.1.1.83). Catalysed by epsilon-lactone hydrolase: NY08_2914, NY08_5089.
  3-(3-Hydroxyphenyl)propanoic acid => 3-(2,3-Dihydroxyphenyl)propanoate. 3-(3-Hydroxyphenyl)propanoic acid + Oxygen + NADH + H+ <=> 3-(2,3-Dihydroxyphenyl)propanoate + H2O + NAD+ (R06786, EC 1.14.13.127). Catalysed by 3-(3-hydroxy-phenyl)propionate hydroxylase: NY08_3999, NY08_4323.
  Phenylpropanoate => cis-3-(Carboxy-ethyl)-3,5-cyclo-hexadiene-1,2-diol. Phenylpropanoate + Oxygen + NADH + H+ <=> cis-3-(Carboxy-ethyl)-3,5-cyclo-hexadiene-1,2-diol + NAD+ (R06782, EC 1.14.12.19). Catalysed by 3-phenylpropionate/trans-cinnamate dioxygenase ferredoxin reductase component: NY08_167, NY08_2962, NY08_3113; 3-phenylpropionate/trans-cinnamate dioxygenase ferredoxin component: NY08_3777.
  1-Hydroxymethylnaphthalene => 1-Naphthaldehyde. 1-Hydroxymethylnaphthalene + NAD+ <=> 1-Naphthaldehyde + NADH + H+ (R06917, EC 1.1.1.1). Catalysed by alcohol dehydrogenase, propanol-preferring: NY08_2140, NY08_2946.
  (2-Naphthyl)methanol => 2-Naphthaldehyde. (2-Naphthyl)methanol + NAD+ <=> 2-Naphthaldehyde + NADH + H+ (R06927, EC 1.1.1.1). Catalysed by alcohol dehydrogenase, propanol-preferring: NY08_2140, NY08_2946.
  2-Bromomaleylacetate => 2-Maleylacetate. 2-Bromomaleylacetate + NADH + H+ <=> 2-Maleylacetate + NAD+ + Bromide (R07781, EC 1.3.1.32). Catalysed by maleylacetate reductase: NY08_16, NY08_5249.
